Streptomycin biosynthesis in Bacteroides ovatus
Subsystem of 28116.7 (emmamglass/PATHGENN), a genome-scale metabolic model of Bacteroides ovatus. It holds 8 reactions and 26 genes.
The model file names no subsystems; reactions are grouped by the subsystem or pathway that their identifiers have in BiGG, VMH, KEGG or MetaCyc, so a group may be only a fragment of its pathway.
The model names genes by KEGG entries, such as myl:C3E77_01360. These are probably homologs, not this organism's own genes.

1. Hexokinase, EC 2.7.1.1, 2.7.1.2
   ATP + D-Glucose <-> ADP + H+ + D-glucose-6-phosphate  (cytosol)
   Genes: myl:C3E77_01360 or bcy:Bcer98_2991 or boa:Bovatus_02643 or boa:Bovatus_02430 or boa:Bovatus_04860 or boa:Bovatus_02170

2. Dttp:Alpha-D-Glucose-1-Phosphate Thymidylyltransferase, EC 2.7.7.24
   Glucose-1-phosphate + TTP <-> PPi + dTDPglucose  (cytosol)
   Genes: abat:CFX1CAM_0245 or boa:Bovatus_01183 or boa:Bovatus_01954

3. Dtdp-Glucose 4,6-Dehydratase, EC 4.2.1.46
   dTDPglucose -> H2O + dTDP-4-oxo-6-deoxy-D-glucose  (cytosol)
   Genes: fne:FSDG_00159 or boa:Bovatus_01955 or bxy:BXY_03040 or boa:Bovatus_01182

4. dTDP-4-dehydro-6-deoxy-D-glucose 3,5-epimerase, EC 5.1.3.13
   dTDP-4-oxo-6-deoxy-D-glucose <-> dTDP-4-oxo-L-rhamnose  (cytosol)
   Genes: boa:Bovatus_00800

5. Dtdp-4-Dehydrorhamnose Reductase, EC 1.1.1.133
   NADPH + H+ + dTDP-4-oxo-L-rhamnose <-> dTDP-rhamnose + NADP  (cytosol)
   Genes: boa:Bovatus_01789 or boa:Bovatus_00922

6. 1D-myo-inositol-3-phosphate lyase (isomerizing), EC 5.5.1.4
   6-O-phosphonato-alpha-D-glucopyranose -> Inositol 3-phosphate  (cytosol)
   Genes: bxy:BXY_45430

7. Myo-Inositol-1(Or 4)-Monophosphatase, EC 3.1.3.25
   Inositol 3-phosphate + H2O -> Phosphate + L-Inositol  (cytosol)
   Genes: boa:Bovatus_02870

8. myo-Inositol:NAD+ 2-oxidoreductase, EC 1.1.1.18
   NAD + L-Inositol <-> 2-Inosose + NADH + H+  (cytosol)
   Genes: saci:Sinac_5086 or gim:F1728_28710 or abae:CL176_02685 or csc:Csac_2738 or gim:F1728_21700 or sus:Acid_4014 or plh:VT85_08435 or acac:EYQ97_12205

Genes: saci:Sinac_5086, gim:F1728_28710, abae:CL176_02685, csc:Csac_2738, gim:F1728_21700, sus:Acid_4014, plh:VT85_08435, acac:EYQ97_12205, myl:C3E77_01360, bcy:Bcer98_2991, boa:Bovatus_02643, boa:Bovatus_02430, boa:Bovatus_04860, boa:Bovatus_02170, fne:FSDG_00159, boa:Bovatus_01955, bxy:BXY_03040, boa:Bovatus_01182, boa:Bovatus_02870, boa:Bovatus_00800, abat:CFX1CAM_0245, boa:Bovatus_01183, boa:Bovatus_01954, bxy:BXY_45430, boa:Bovatus_01789, boa:Bovatus_00922